Path2Models BMID000000140813: Valine, leucine and isoleucine degradation
Organism: Thermotoga thermarum DSM 5069
14 reactions and 23 genes.
The model assigns no subsystems; reactions are grouped by the KEGG pathway of their KEGG reaction, so a group may be only a fragment of its pathway. Arrows are two-way because the pipeline did not curate directions.

1. Acetyl-CoA:acetyl-CoA C-acetyltransferase (MNXR341_i), EC 2.3.1.16, 2.3.1.9
   CoA + acetoacetyl-CoA(4-) <=> 2 acetyl-CoA(4-)  (intracellular)
   Genes: Theth_1248

2. (R)-Methylmalonyl-CoA CoA-carbonylmutase (MNXR3604_i), EC 5.4.99.2
   succinyl-CoA(5-) <=> (R)-methylmalonyl-CoA(5-)  (intracellular)
   Genes: Theth_0911 or Theth_0912

3. Methylmalonyl-CoA epimerase (MNXR3601_i), EC 5.1.99.1
   (R)-methylmalonyl-CoA(5-) <=> (S)-methylmalonyl-CoA(5-)  (intracellular)
   Genes: Theth_0298

4. L-Isoleucine:oxygen oxidoreductase (deaminating) (MNXR5949_i), EC 1.4.3.2
   H2O + L-isoleucine zwitterion + dioxygen <=> NH4(+) + hydrogen peroxide + (S)-3-methyl-2-oxovalerate  (intracellular)
   Genes: Theth_1236

5. L-Isoleucine:2-oxoglutarate aminotransferase (MNXR31743_i), EC 2.6.1.42, 2.6.1.67
   2-oxoglutarate + L-isoleucine zwitterion <=> (S)-3-methyl-2-oxovalerate + L-glutamate  (intracellular)
   Genes: Theth_1236 or MetaCyc_GHXV_1266_MONOMER

6. R07603 (MNXR60447_i), EC 1.2.4.4
   2 H(+) + (S)-3-methyl-2-oxovalerate + Thiamine diphosphate <=> CO(2) + 2-Methyl-1-hydroxybutyl-TPP  (intracellular)
   Genes: Theth_0422

7. R07604 (MNXR60448_i), EC 1.2.4.4
   H(+) + [Dihydrolipoyllysine-residue (2-methylpropanoyl)transferase] S-(2-methylbutanoyl)dihydrolipoyllysine + Thiamine diphosphate <=> 2-Methyl-1-hydroxybutyl-TPP + Enzyme N6-(lipoyl)lysine  (intracellular)
   Genes: Theth_0422

8. enzyme N6-(dihydrolipoyl)lysine:NAD+ oxidoreductase (MNXR60456_i), EC 1.8.1.4
   H(+) + NADH(2-) + Enzyme N6-(lipoyl)lysine <=> dihydrolipoylprotein + NAD(+)  (intracellular)
   Genes: Theth_0422 or Theth_0119 or Theth_0120 or Theth_0404 or Theth_0405 or Theth_0925 or Theth_0926 or Theth_1841 or Theth_1842 or Theth_1843 or Theth_1844 or Theth_1824 or Theth_1825 or Theth_1826 or Theth_1827

9. (S)-2-methylbutanoyl-CoA:enzyme N6-(dihydrolipoyl)lysine S-(2-methylbutanoyl)transferase (MNXR59455_i), EC 2.3.1.168
   dihydrolipoylprotein + 2-methylbutanoyl-CoA <=> CoA + [Dihydrolipoyllysine-residue (2-methylpropanoyl)transferase] S-(2-methylbutanoyl)dihydrolipoyllysine  (intracellular)
   Genes: Theth_0422

10. L-leucine:NAD+ oxidoreductase (deaminating) (MNXR5732_i), EC 1.4.1.9
   H(+) + NADH(2-) + NH4(+) + 4-methyl-2-oxopentanoate <=> L-leucine zwitterion + H2O + NAD(+)  (intracellular)
   Genes: Theth_1236

11. L-Leucine:2-oxoglutarate aminotransferase (MNXR31792_i), EC 2.6.1.42, 2.6.1.6, 2.6.1.67
   4-methyl-2-oxopentanoate + L-glutamate <=> L-leucine zwitterion + 2-oxoglutarate  (intracellular)
   Genes: Theth_1236 or MetaCyc_GHXV_1266_MONOMER

12. L-Valine:2-oxoglutarate aminotransferase (MNXR32586_i), EC 2.6.1.42, 2.6.1.6
   3-methyl-2-oxobutanoate + L-glutamate <=> L-valine zwitterion + 2-oxoglutarate  (intracellular)
   Genes: Theth_1236 or MetaCyc_GHXV_1266_MONOMER

13. L-Valine:NAD+ oxidoreductase(deaminating) (MNXR14818_i), EC 1.4.1.23, 1.4.1.9
   H(+) + NADH(2-) + NH4(+) + 3-methyl-2-oxobutanoate <=> L-valine zwitterion + H2O + NAD(+)  (intracellular)
   Genes: Theth_1236

14. 3-methyl-2-oxobutanoate:ferredoxin oxidoreductase (decarboxylating;CoA-2-methylpropanoylating) (MNXR57134_i), EC 1.2.7.7
   H(+) + CO(2) + reduced ferredoxin + isobutyryl-CoA <=> CoA + oxidized ferredoxin + 3-methyl-2-oxobutanoate  (intracellular)
   Genes: MetaCyc_GHXV_949_MONOMER or MetaCyc_GHXV_1880_MONOMER

Genes: Theth_0422, Theth_0119, Theth_0120, Theth_0404, Theth_0405, Theth_0925, Theth_0926, Theth_1841, Theth_1842, Theth_1843, Theth_1844, Theth_1824, Theth_1825, Theth_1826, Theth_1827, Theth_1248, Theth_1236, MetaCyc_GHXV_1266_MONOMER, Theth_0911, Theth_0912, Theth_0298, MetaCyc_GHXV_949_MONOMER, MetaCyc_GHXV_1880_MONOMER